SGB_021 (petemeng/metagenomics-best-practices): L-proline biosynthesis I
Organism: an organism or community that the file does not name
5 reactions and 3 genes.

reaction | equation | compartment | EC | gene rule | PMID
ATP:L-glutamate 5-phosphotransferase | ATP + L-Glutamate <-> ADP + L-Glutamyl 5-phosphate | cytosol | 2.7.2.11 | SGB_021__k141_37197_9 | -
L-glutamate-5-semialdehyde:NADP+ 5-oxidoreductase (phosphorylating) | H+ + NADPH + L-Glutamyl 5-phosphate -> Phosphate + NADP + L-Glutamate5-semialdehyde | cytosol | 1.2.1.41 | SGB_021__k141_24976_2 | -
L-glutamate 5-semialdehyde dehydratase (spontaneous) | L-Glutamate5-semialdehyde -> H2O + H+ + 1-Pyrroline-5-carboxylate | cytosol | - | - | -
(S)-4-Amino-5-oxopentanoate:NADP+ 5-oxidoreductase | NADPH + L-Glutamyl 1-phosphate -> Phosphate + NADP + L-Glutamate1-semialdehyde | cytosol | 1.2.1.41 | SGB_021__k141_24976_2 | -
proline oxidase | L-Proline + Ubiquinone-8 -> H+ + 1-Pyrroline-5-carboxylate + Ubiquinol-8 | cytosol | 1.5.5.2 | SGB_021__k141_15625_26 | -